A KEGG organism pathway
Organism: Roseburia intestinalis M50/1 (Prokaryotes > Bacteria > Clostridia > Roseburia)
The steps and any description are KEGG's general ones. This genome's genes are matched to them by orthology.

[Reaction sequence 1]
1) L-Glutamine => Carbamoyl phosphate. 2 ATP + L-Glutamine + HCO3- + H2O <=> 2 ADP + Orthophosphate + L-Glutamate + Carbamoyl phosphate (R00575, EC 6.3.5.5). Catalysed by carbamoyl-phosphate synthase large subunit: ROI_30610; carbamoyl-phosphate synthase small subunit: ROI_30600.
2) Carbamoyl phosphate => N-Carbamoyl-L-aspartate. Carbamoyl phosphate + L-Aspartate <=> Orthophosphate + N-Carbamoyl-L-aspartate (R01397, EC 2.1.3.2). Catalysed by aspartate carbamoyltransferase catalytic subunit: ROI_28180; aspartate carbamoyltransferase regulatory subunit: ROI_28190.
3) N-Carbamoyl-L-aspartate <=> (S)-Dihydroorotate. (S)-Dihydroorotate + H2O <=> N-Carbamoyl-L-aspartate (R01993, EC 3.5.2.3). Catalysed by dihydroorotase: ROI_09110.
4) (S)-Dihydroorotate <=> Orotate. (S)-Dihydroorotate + NAD+ <=> Orotate + H+ + NADH (R01869, EC 1.3.1.14). Catalysed by dihydroorotate dehydrogenase electron transfer subunit: ROI_09120; dihydroorotate dehydrogenase (NAD+) catalytic subunit: ROI_09130.
5) Orotate + 5-Phospho-alpha-D-ribose 1-diphosphate <=> Orotidine 5'-phosphate. Orotidine 5'-phosphate + Diphosphate <=> Orotate + 5-Phospho-alpha-D-ribose 1-diphosphate (R01870, EC 2.4.2.10). Catalysed by orotate phosphoribosyltransferase: ROI_08780.
6) Orotidine 5'-phosphate => UMP. Orotidine 5'-phosphate <=> UMP + CO2 (R00965, EC 4.1.1.23). Catalysed by orotidine-5'-phosphate decarboxylase: ROI_13830.

[Reaction sequence 2 (genes listed for only part of it)]
1) UMP <=> UDP. ATP + UMP <=> ADP + UDP (R00158, EC 2.7.4.22). Catalysed by uridylate kinase: ROI_21360.
2) UDP <=> UTP. Reaction R00156. No gene is listed for this step.
3) UTP => CTP. ATP + UTP + Ammonia <=> ADP + Orthophosphate + CTP (R00571, EC 6.3.4.2). Catalysed by CTP synthase: ROI_29970. Alternatively: ATP + UTP + L-Glutamine + H2O <=> ADP + Orthophosphate + CTP + L-Glutamate (R00573, EC 6.3.4.2). Catalysed by CTP synthase: ROI_29970.
4) CTP <=> CDP. Reaction R00570. No gene is listed for this step.

[Further reactions]
* dUTP => dUMP. dUTP + H2O <=> dUMP + Diphosphate (R02100, EC 3.6.1.23). Catalysed by dUTP diphosphatase: ROI_11260.
* dUMP => dTMP. 5,10-Methylenetetrahydrofolate + dUMP + NADPH + H+ <=> Tetrahydrofolate + dTMP + NADP+ (R06613, EC 2.1.1.148). Catalysed by thymidylate synthase (FAD): ROI_22860.
* Uracil => UMP. UMP + Diphosphate <=> Uracil + 5-Phospho-alpha-D-ribose 1-diphosphate (R00966, EC 2.4.2.9). Catalysed by uracil phosphoribosyltransferase: ROI_34060.
* UMP => Uridine. UMP + H2O <=> Uridine + Orthophosphate (R00963, EC 3.1.3.5). Catalysed by 5'/3'-nucleotidase: ROI_34400; 5'-nucleotidase / UDP-sugar diphosphatase: ROI_34500.
* Uridine => UMP. ATP + Uridine <=> ADP + UMP (R00964, EC 2.7.1.48). Catalysed by uridine kinase: ROI_28250, ROI_24930.
* Uridine => UMP. UTP + Uridine <=> UDP + UMP (R00967). Catalysed by uridine kinase: ROI_28250, ROI_24930.
* Uridine => UMP. GTP + Uridine <=> GDP + UMP (R00968, EC 2.7.1.48). Catalysed by uridine kinase: ROI_28250, ROI_24930.
* Uridine => UMP. ITP + Uridine <=> IDP + UMP (R00970). Catalysed by uridine kinase: ROI_28250, ROI_24930.
* Uridine <=> Uracil. Uridine + Orthophosphate <=> Uracil + alpha-D-Ribose 1-phosphate (R01876, EC 2.4.2.2). Catalysed by pyrimidine-nucleoside phosphorylase: ROI_22730.
* Uridine => UMP. dGTP + Uridine <=> dGDP + UMP (R01880). Catalysed by uridine kinase: ROI_28250, ROI_24930.
* Uridine => UMP. dTTP + Uridine <=> dTDP + UMP (R02097). Catalysed by uridine kinase: ROI_28250, ROI_24930.
* Uridine => UMP. dCTP + Uridine <=> dCDP + UMP (R02327). Catalysed by uridine kinase: ROI_28250, ROI_24930.
* Uridine => UMP. dUTP + Uridine <=> dUDP + UMP (R02332). Catalysed by uridine kinase: ROI_28250, ROI_24930.
* dUMP => Deoxyuridine. dUMP + H2O <=> Deoxyuridine + Orthophosphate (R02102, EC 3.1.3.5). Catalysed by 5'/3'-nucleotidase: ROI_34400; 5'-nucleotidase / UDP-sugar diphosphatase: ROI_34500.
* Deoxyuridine <=> Uracil. Deoxyuridine + Orthophosphate <=> Uracil + 2-Deoxy-D-ribose 1-phosphate (R02484, EC 2.4.2.2). Catalysed by pyrimidine-nucleoside phosphorylase: ROI_22730.
* dTMP => Thymidine. dTMP + H2O <=> Thymidine + Orthophosphate (R01569, EC 3.1.3.5). Catalysed by 5'/3'-nucleotidase: ROI_34400; 5'-nucleotidase / UDP-sugar diphosphatase: ROI_34500.
* Thymidine <=> Thymine + 2-Deoxy-D-ribose 1-phosphate. Thymidine + Orthophosphate <=> Thymine + 2-Deoxy-D-ribose 1-phosphate (R01570, EC 2.4.2.2). Catalysed by pyrimidine-nucleoside phosphorylase: ROI_22730.
* dTTP => dTMP. dTTP + H2O <=> dTMP + Diphosphate (R11323, EC 3.6.1.-). Catalysed by nucleoside triphosphate pyrophosphatase: ROI_12580.
* UTP => UMP. UTP + H2O <=> UMP + Diphosphate (R00662, EC 3.6.1.-). Catalysed by nucleoside triphosphate pyrophosphatase: ROI_12580.
* UTP => dUTP. UTP + Formate <=> dUTP + CO2 + H2O (R11635, EC 1.1.98.6). Catalysed by ribonucleoside-triphosphate reductase (formate): ROI_28460.
* CTP => CMP. CTP + H2O <=> CMP + Diphosphate (R00515, EC 3.6.1.-). Catalysed by nucleoside triphosphate pyrophosphatase: ROI_12580.
* Cytosine <=> Cytidine. Cytidine + Orthophosphate <=> Cytosine + alpha-D-Ribose 1-phosphate (R02296, EC 2.4.2.2). Catalysed by pyrimidine-nucleoside phosphorylase: ROI_22730.
* Cytidine => CMP. ATP + Cytidine <=> ADP + CMP (R00513, EC 2.7.1.48). Catalysed by uridine kinase: ROI_28250, ROI_24930.
* CMP => Cytidine. CMP + H2O <=> Cytidine + Orthophosphate (R00511, EC 3.1.3.5). Catalysed by 5'/3'-nucleotidase: ROI_34400; 5'-nucleotidase / UDP-sugar diphosphatase: ROI_34500.
* Cytidine => CMP. UTP + Cytidine <=> UDP + CMP (R00516). Catalysed by uridine kinase: ROI_28250, ROI_24930.
* CMP <=> CDP. ATP + CMP <=> ADP + CDP (R00512, EC 2.7.4.25). Catalysed by CMP/dCMP kinase: ROI_21940, ROI_23110.
* dCMP => dUMP. dCMP + H2O <=> dUMP + Ammonia (R01663, EC 3.5.4.12). Catalysed by dCMP deaminase: ROI_34070.
* dCMP => Deoxycytidine. dCMP + H2O <=> Deoxycytidine + Orthophosphate (R01664, EC 3.1.3.5). Catalysed by 5'/3'-nucleotidase: ROI_34400; 5'-nucleotidase / UDP-sugar diphosphatase: ROI_34500.
* dCMP <=> dCDP. ATP + dCMP <=> ADP + dCDP (R01665, EC 2.7.4.25). Catalysed by CMP/dCMP kinase: ROI_21940, ROI_23110.
* Deoxycytidine => Deoxyuridine. Deoxycytidine + H2O <=> Deoxyuridine + Ammonia (R02485, EC 3.5.4.5). Catalysed by cytidine deaminase: ROI_22190.
* Cytidine => CMP. GTP + Cytidine <=> GDP + CMP (R00517, EC 2.7.1.48). Catalysed by uridine kinase: ROI_28250, ROI_24930.
* Cytidine => CMP. dATP + Cytidine <=> dADP + CMP (R01548). Catalysed by uridine kinase: ROI_28250, ROI_24930.
* Cytidine => Uridine. Cytidine + H2O <=> Uridine + Ammonia (R01878, EC 3.5.4.5). Catalysed by cytidine deaminase: ROI_22190.
* Cytidine => CMP. dGTP + Cytidine <=> dGDP + CMP (R02091). Catalysed by uridine kinase: ROI_28250, ROI_24930.
* Cytidine => CMP. dCTP + Cytidine <=> dCDP + CMP (R02371). Catalysed by uridine kinase: ROI_28250, ROI_24930.
* Cytidine => CMP. dUTP + Cytidine <=> dUDP + CMP (R02372). Catalysed by uridine kinase: ROI_28250, ROI_24930.
* CTP => dCTP. CTP + Formate <=> dCTP + CO2 + H2O (R11636, EC 1.1.98.6). Catalysed by ribonucleoside-triphosphate reductase (formate): ROI_28460.
* 2',3'-Cyclic UMP => 3'-UMP. 2',3'-Cyclic UMP + H2O <=> 3'-UMP (R03538, EC 3.1.4.16). Catalysed by 2',3'-cyclic-nucleotide 2'-phosphodiesterase / 3'-nucleotidase: ROI_34460.
* 3'-UMP => Uridine. 3'-UMP + H2O <=> Uridine + Orthophosphate (R01877, EC 3.1.3.6). Catalysed by 2',3'-cyclic-nucleotide 2'-phosphodiesterase / 3'-nucleotidase: ROI_34460; 5'/3'-nucleotidase: ROI_34400.
* 2',3'-Cyclic CMP => 3'-CMP. 2',3'-Cyclic CMP + H2O <=> 3'-CMP (R03929, EC 3.1.4.16). Catalysed by 2',3'-cyclic-nucleotide 2'-phosphodiesterase / 3'-nucleotidase: ROI_34460.
* 3'-CMP => Cytidine. 3'-CMP + H2O <=> Cytidine + Orthophosphate (R02370, EC 3.1.3.6). Catalysed by 2',3'-cyclic-nucleotide 2'-phosphodiesterase / 3'-nucleotidase: ROI_34460; 5'/3'-nucleotidase: ROI_34400.

[Compounds on the reference map, across all species]
UDP; DNA; RNA; CMP; CTP; L-Glutamine; UTP; Urea; beta-Alanine; UMP; Uracil; CDP; 5-Phospho-alpha-D-ribose 1-diphosphate; Carbamoyl phosphate; Thymine; Thymidine; 3-Oxopropanoate; dCMP; Orotate; Uridine; (S)-Dihydroorotate; dTDP; dTMP; dUMP; Cytosine; Malonate; 5,6-Dihydrouracil; N-Carbamoyl-L-aspartate; dCTP; dTTP; dUTP; Cytidine; Deoxyuridine; 2-Deoxy-D-ribose 1-phosphate; dCDP; Barbiturate; Deoxycytidine; 3',5'-Cyclic CMP; 3-Hydroxypropanoate; Orotidine 5'-phosphate; Pseudouridine 5'-phosphate; (R)-3-Amino-2-methylpropanoate; dUDP; 3'-UMP; Carbamate; Pseudouridine; Methylmalonate; 2',3'-Cyclic CMP; 2',3'-Cyclic UMP; 5-Methylcytosine; 3-Ureidopropionate; 5-Hydroxymethyldeoxycytidylate; 5-Methylbarbiturate; 3'-CMP; P1,P4-Bis(5'-uridyl) tetraphosphate; 2'-Deoxy-5-hydroxymethylcytidine-5'-diphosphate; 2'-Deoxy-5-hydroxymethylcytidine-5'-triphosphate; 3-Oxo-3-ureidopropanoate; (Z)-3-Ureidoacrylate peracid; (Z)-3-Peroxyaminoacrylate; Aminoacrylate; Ureidoacrylate; 3-Oxo-3-ureidoisobutyrate; (R)-5,6-Dihydrothymine; (R)-3-Ureidoisobutyrate; 3',5'-Cyclic UMP

Name of this pathway: Pyrimidine metabolism - Roseburia intestinalis M50/1
KEGG pathway rim00240
Class: Metabolism > Nucleotide metabolism

[Modules complete in this genome]
* De novo pyrimidine biosynthesis, glutamine (+ PRPP) => UMP (M00051)

[Related pathways]
* Pentose phosphate pathway; Arginine biosynthesis; Alanine, aspartate and glutamate metabolism; Valine, leucine and isoleucine degradation; beta-Alanine metabolism
